Cardiolipin Biosynthesis CL(20:4(5Z,8Z,11Z,14Z)/16:1(9Z)/22:5(4Z,7Z,10Z,13Z,16Z)/22:5(4Z,7Z,10Z,13Z,16Z)) (SMP0029607, PW030484)

Organism: Homo sapiens
Category: Metabolic

Description
Cardiolipin (CL) is an important component of the inner mitochondrial membrane where it constitutes about 20% of the total lipid composition. It is essential for the optimal function of numerous enzymes that are involved in mitochondrial energy metabolism. (Wikipedia) Cardiolipin biosynthesis occurs mainly in the mitochondria, but there also exists an alternative synthesis route for CDP-diacylglycerol that takes place in the endoplasmic reticulum. This second route may supplement this pathway. All membrane-localized enzymes are coloured dark green in the image. First, dihydroxyacetone phosphate (or glycerone phosphate) from glycolysis is used by the cytosolic enzyme glycerol-3-phosphate dehydrogenase [NAD(+)] to synthesize sn-glycerol 3-phosphate. Second, the mitochondrial outer membrane enzyme glycerol-3-phosphate acyltransferase esterifies an acyl-group to the sn-1 position of sn-glycerol 3-phosphate to form 1-acyl-sn-glycerol 3-phosphate (lysophosphatidic acid or LPA). Third, the enzyme 1-acyl-sn-glycerol-3-phosphate acyltransferase converts LPA into phosphatidic acid (PA or 1,2-diacyl-sn-glycerol 3-phosphate) by esterifying an acyl-group to the sn-2 position of the glycerol backbone. PA is then transferred to the inner mitochondrial membrane to continue cardiolipin synthesis. Fourth, magnesium-dependent phosphatidate cytidylyltransferase catalyzes the conversion of PA into CDP-diacylglycerol. Fifth, CDP-diacylglycerol--glycerol-3-phosphate 3-phosphatidyltransferase synthesizes phosphatidylglycerophosphate (PGP). Sixth, phosphatidylglycerophosphatase and protein-tyrosine phosphatase dephosphorylates PGP to form phosphatidylglycerol (PG). Last, cardiolipin synthase catalyzes the synthesis of cardiolipin by transferring a phosphatidyl group from a second CDP-diacylglycerol to PG. It requires a divalent metal cation cofactor.

Proteins
Phosphatidate cytidylyltransferase 2 (CDS2, O95674); Cardiolipin synthase (CRLS1, Q9UJA2); CDP-diacylglycerol--glycerol-3-phosphate 3-phosphatidyltransferase, mitochondrial (PGS1, Q32NB8); Glycerol-3-phosphate acyltransferase 1, mitochondrial (GPAM, Q9HCL2); Glycerol-3-phosphate dehydrogenase [NAD(+)], cytoplasmic (GPD1, P21695); Phosphatidylglycerophosphatase and protein-tyrosine phosphatase 1 (PTPMT1, Q8WUK0); 1-acyl-sn-glycerol-3-phosphate acyltransferase epsilon (AGPAT5, Q9NUQ2)

Metabolites
Arachidonyl-CoA; CDP-DG(20:4(5Z,8Z,11Z,14Z)/16:1(9Z)); CDP-DG(22:5(4Z,7Z,10Z,13Z,16Z)/22:5(4Z,7Z,10Z,13Z,16Z)); CL(20:4(5Z,8Z,11Z,14Z)/16:1(9Z)/22:5(4Z,7Z,10Z,13Z,16Z)/22:5(4Z,7Z,10Z,13Z,16Z)); Coenzyme A; Cytidine monophosphate; Cytidine triphosphate; Dihydroxyacetone phosphate; Glycerol 3-phosphate; Hydrogen Ion; LPA(20:4(5Z,8Z,11Z,14Z)/0:0); NAD; NADH; PA(20:4(5Z,8Z,11Z,14Z)/16:1(9Z)); PG(20:4(5Z,8Z,11Z,14Z)/16:1(9Z)); PGP(20:4(5Z,8Z,11Z,14Z)/16:1(9Z)); Palmitoleyl-CoA; Phosphate; Pyrophosphate; Water

Reactions
1. NADH + Dihydroxyacetone phosphate + Hydrogen Ion => NAD + Glycerol 3-phosphate; catalyst: Glycerol-3-phosphate dehydrogenase [NAD(+)], cytoplasmic (GPD1)
2. Arachidonyl-CoA + Glycerol 3-phosphate => Coenzyme A + LPA(20:4(5Z,8Z,11Z,14Z)/0:0); catalyst: Glycerol-3-phosphate acyltransferase 1, mitochondrial (GPAM)
3. LPA(20:4(5Z,8Z,11Z,14Z)/0:0) + Palmitoleyl-CoA => Coenzyme A + PA(20:4(5Z,8Z,11Z,14Z)/16:1(9Z)); catalyst: 1-acyl-sn-glycerol-3-phosphate acyltransferase epsilon (AGPAT5)
4. Cytidine triphosphate + PA(20:4(5Z,8Z,11Z,14Z)/16:1(9Z)) => Pyrophosphate + CDP-DG(20:4(5Z,8Z,11Z,14Z)/16:1(9Z)); catalyst: Phosphatidate cytidylyltransferase 2 (CDS2); EC 2.7.7.41
5. Glycerol 3-phosphate + CDP-DG(20:4(5Z,8Z,11Z,14Z)/16:1(9Z)) => Cytidine monophosphate + PGP(20:4(5Z,8Z,11Z,14Z)/16:1(9Z)); catalyst: CDP-diacylglycerol--glycerol-3-phosphate 3-phosphatidyltransferase, mitochondrial (PGS1); EC 2.7.8.5
6. Water + PGP(20:4(5Z,8Z,11Z,14Z)/16:1(9Z)) => PG(20:4(5Z,8Z,11Z,14Z)/16:1(9Z)) + Phosphate; catalyst: Phosphatidylglycerophosphatase and protein-tyrosine phosphatase 1 (PTPMT1)
7. CDP-DG(22:5(4Z,7Z,10Z,13Z,16Z)/22:5(4Z,7Z,10Z,13Z,16Z)) + PG(20:4(5Z,8Z,11Z,14Z)/16:1(9Z)) => Cytidine monophosphate + CL(20:4(5Z,8Z,11Z,14Z)/16:1(9Z)/22:5(4Z,7Z,10Z,13Z,16Z)/22:5(4Z,7Z,10Z,13Z,16Z)); catalyst: Cardiolipin synthase (CRLS1)

Linked pathways
Glycolysis via Dihydroxyacetone phosphate

References
PMID 16678169, PMID 21173190, PMID 22409430, PMID 18238778, PMID 16460752, PMID 24549054, PMID 7772607, PMID 14702039, PMID 17974005